Fatty acid activation (cytosolic) in Homo sapiens (part 1 of 3)
Subsystem of ecModel (SysBioChalmers/EnzymeConstrained_humanModels), a genome-scale metabolic model of Homo sapiens. It holds 587 reactions and 5 genes.

reaction | equation | compartment | EC | gene rule | PMID
(arm) | ATP + CoA + oleate -> pmet_HMR_0263 | cytosol | - | ACSL4 or ACSBG1 or ACSL3 or ACSL1 | -
(No1) | 0.0095785 prot_O60488 [extracellular] + pmet_HMR_0263 [cytosol] -> AMP [cytosol] + oleoyl-CoA [cytosol] + PPi [cytosol] | several | - | ACSL4 | -
(No2) | 0.0095785 prot_Q96GR2 [extracellular] + pmet_HMR_0263 [cytosol] -> AMP [cytosol] + oleoyl-CoA [cytosol] + PPi [cytosol] | several | - | ACSBG1 | -
(No3) | 0.0095785 prot_O95573 [extracellular] + pmet_HMR_0263 [cytosol] -> AMP [cytosol] + oleoyl-CoA [cytosol] + PPi [cytosol] | several | - | ACSL3 | -
(No4) | 0.0095785 prot_P33121 [extracellular] + pmet_HMR_0263 [cytosol] -> AMP [cytosol] + oleoyl-CoA [cytosol] + PPi [cytosol] | several | - | ACSL1 | -
(arm) | AMP + lauroyl-CoA + PPi -> pmet_HMR_0188 | cytosol | - | ACSL4 or ACSBG1 or ACSL3 or ACSL1 | -
(No1) | pmet_HMR_0188 [cytosol] + 0.00023148 prot_O60488 [extracellular] -> ATP [cytosol] + CoA [cytosol] + lauric acid [cytosol] | several | - | ACSL4 | -
(reversible) (arm) | ATP + CoA + lauric acid -> pmet_HMR_0188_REV | cytosol | - | ACSL4 or ACSBG1 or ACSL3 or ACSL1 | -
(reversible) (No1) | 0.0095785 prot_O60488 [extracellular] + pmet_HMR_0188_REV [cytosol] -> AMP [cytosol] + lauroyl-CoA [cytosol] + PPi [cytosol] | several | - | ACSL4 | -
(reversible) (No2) | 0.0095785 prot_Q96GR2 [extracellular] + pmet_HMR_0188_REV [cytosol] -> AMP [cytosol] + lauroyl-CoA [cytosol] + PPi [cytosol] | several | - | ACSBG1 | -
(reversible) (No3) | 0.0095785 prot_O95573 [extracellular] + pmet_HMR_0188_REV [cytosol] -> AMP [cytosol] + lauroyl-CoA [cytosol] + PPi [cytosol] | several | - | ACSL3 | -
(reversible) (No4) | 0.0095785 prot_P33121 [extracellular] + pmet_HMR_0188_REV [cytosol] -> AMP [cytosol] + lauroyl-CoA [cytosol] + PPi [cytosol] | several | - | ACSL1 | -
(No2) | pmet_HMR_0188 [cytosol] + 0.00023148 prot_Q96GR2 [extracellular] -> ATP [cytosol] + CoA [cytosol] + lauric acid [cytosol] | several | - | ACSBG1 | -
(No3) | pmet_HMR_0188 [cytosol] + 0.00023148 prot_O95573 [extracellular] -> ATP [cytosol] + CoA [cytosol] + lauric acid [cytosol] | several | - | ACSL3 | -
(No4) | pmet_HMR_0188 [cytosol] + 0.00023148 prot_P33121 [extracellular] -> ATP [cytosol] + CoA [cytosol] + lauric acid [cytosol] | several | - | ACSL1 | -
(arm) | AMP + PPi + tridecanoyl-CoA -> pmet_HMR_0192 | cytosol | - | ACSL4 or ACSBG1 or ACSL3 or ACSL1 | -
(No1) | 0.00023148 prot_O60488 [extracellular] + pmet_HMR_0192 [cytosol] -> ATP [cytosol] + CoA [cytosol] + tridecylic acid [cytosol] | several | - | ACSL4 | -
(reversible) (arm) | ATP + CoA + tridecylic acid -> pmet_HMR_0192_REV | cytosol | - | ACSL4 or ACSBG1 or ACSL3 or ACSL1 | -
(reversible) (No1) | 0.0095785 prot_O60488 [extracellular] + pmet_HMR_0192_REV [cytosol] -> AMP [cytosol] + PPi [cytosol] + tridecanoyl-CoA [cytosol] | several | - | ACSL4 | -
(reversible) (No2) | 0.0095785 prot_Q96GR2 [extracellular] + pmet_HMR_0192_REV [cytosol] -> AMP [cytosol] + PPi [cytosol] + tridecanoyl-CoA [cytosol] | several | - | ACSBG1 | -
(reversible) (No3) | 0.0095785 prot_O95573 [extracellular] + pmet_HMR_0192_REV [cytosol] -> AMP [cytosol] + PPi [cytosol] + tridecanoyl-CoA [cytosol] | several | - | ACSL3 | -
(reversible) (No4) | 0.0095785 prot_P33121 [extracellular] + pmet_HMR_0192_REV [cytosol] -> AMP [cytosol] + PPi [cytosol] + tridecanoyl-CoA [cytosol] | several | - | ACSL1 | -
(No2) | 0.00023148 prot_Q96GR2 [extracellular] + pmet_HMR_0192 [cytosol] -> ATP [cytosol] + CoA [cytosol] + tridecylic acid [cytosol] | several | - | ACSBG1 | -
(No3) | 0.00023148 prot_O95573 [extracellular] + pmet_HMR_0192 [cytosol] -> ATP [cytosol] + CoA [cytosol] + tridecylic acid [cytosol] | several | - | ACSL3 | -
(No4) | 0.00023148 prot_P33121 [extracellular] + pmet_HMR_0192 [cytosol] -> ATP [cytosol] + CoA [cytosol] + tridecylic acid [cytosol] | several | - | ACSL1 | -
(arm) | AMP + myristoyl-CoA + PPi -> pmet_HMR_0196 | cytosol | - | ACSL4 or ACSBG1 or ACSL3 or ACSL1 | -
(No1) | 0.00023148 prot_O60488 [extracellular] + pmet_HMR_0196 [cytosol] -> ATP [cytosol] + CoA [cytosol] + myristic acid [cytosol] | several | - | ACSL4 | -
(reversible) (arm) | ATP + CoA + myristic acid -> pmet_HMR_0196_REV | cytosol | - | ACSL4 or ACSBG1 or ACSL3 or ACSL1 | -
(reversible) (No1) | 0.0095785 prot_O60488 [extracellular] + pmet_HMR_0196_REV [cytosol] -> AMP [cytosol] + myristoyl-CoA [cytosol] + PPi [cytosol] | several | - | ACSL4 | -
(reversible) (No2) | 0.0095785 prot_Q96GR2 [extracellular] + pmet_HMR_0196_REV [cytosol] -> AMP [cytosol] + myristoyl-CoA [cytosol] + PPi [cytosol] | several | - | ACSBG1 | -
(reversible) (No3) | 0.0095785 prot_O95573 [extracellular] + pmet_HMR_0196_REV [cytosol] -> AMP [cytosol] + myristoyl-CoA [cytosol] + PPi [cytosol] | several | - | ACSL3 | -
(reversible) (No4) | 0.0095785 prot_P33121 [extracellular] + pmet_HMR_0196_REV [cytosol] -> AMP [cytosol] + myristoyl-CoA [cytosol] + PPi [cytosol] | several | - | ACSL1 | -
(No2) | 0.00023148 prot_Q96GR2 [extracellular] + pmet_HMR_0196 [cytosol] -> ATP [cytosol] + CoA [cytosol] + myristic acid [cytosol] | several | - | ACSBG1 | -
(No3) | 0.00023148 prot_O95573 [extracellular] + pmet_HMR_0196 [cytosol] -> ATP [cytosol] + CoA [cytosol] + myristic acid [cytosol] | several | - | ACSL3 | -
(No4) | 0.00023148 prot_P33121 [extracellular] + pmet_HMR_0196 [cytosol] -> ATP [cytosol] + CoA [cytosol] + myristic acid [cytosol] | several | - | ACSL1 | -
(arm) | (9E)-tetradecenoic acid + ATP + CoA -> pmet_HMR_0200 | cytosol | - | ACSL4 or ACSBG1 or ACSL3 or ACSL1 | -
(No1) | 0.0095785 prot_O60488 [extracellular] + pmet_HMR_0200 [cytosol] -> (9E)-tetradecenoyl-CoA [cytosol] + AMP [cytosol] + PPi [cytosol] | several | - | ACSL4 | -
(reversible) (arm) | (9E)-tetradecenoyl-CoA + AMP + PPi -> pmet_HMR_0200_REV | cytosol | - | ACSL4 or ACSBG1 or ACSL3 or ACSL1 | -
(reversible) (No1) | 0.00023148 prot_O60488 [extracellular] + pmet_HMR_0200_REV [cytosol] -> (9E)-tetradecenoic acid [cytosol] + ATP [cytosol] + CoA [cytosol] | several | - | ACSL4 | -
(reversible) (No2) | 0.00023148 prot_Q96GR2 [extracellular] + pmet_HMR_0200_REV [cytosol] -> (9E)-tetradecenoic acid [cytosol] + ATP [cytosol] + CoA [cytosol] | several | - | ACSBG1 | -
(reversible) (No3) | 0.00023148 prot_O95573 [extracellular] + pmet_HMR_0200_REV [cytosol] -> (9E)-tetradecenoic acid [cytosol] + ATP [cytosol] + CoA [cytosol] | several | - | ACSL3 | -
(reversible) (No4) | 0.00023148 prot_P33121 [extracellular] + pmet_HMR_0200_REV [cytosol] -> (9E)-tetradecenoic acid [cytosol] + ATP [cytosol] + CoA [cytosol] | several | - | ACSL1 | -
(No2) | 0.0095785 prot_Q96GR2 [extracellular] + pmet_HMR_0200 [cytosol] -> (9E)-tetradecenoyl-CoA [cytosol] + AMP [cytosol] + PPi [cytosol] | several | - | ACSBG1 | -
(No3) | 0.0095785 prot_O95573 [extracellular] + pmet_HMR_0200 [cytosol] -> (9E)-tetradecenoyl-CoA [cytosol] + AMP [cytosol] + PPi [cytosol] | several | - | ACSL3 | -
(No4) | 0.0095785 prot_P33121 [extracellular] + pmet_HMR_0200 [cytosol] -> (9E)-tetradecenoyl-CoA [cytosol] + AMP [cytosol] + PPi [cytosol] | several | - | ACSL1 | -
(arm) | (7Z)-tetradecenoic acid + ATP + CoA -> pmet_HMR_0204 | cytosol | - | ACSL4 or ACSBG1 or ACSL3 or ACSL1 | -
(No1) | 0.0095785 prot_O60488 [extracellular] + pmet_HMR_0204 [cytosol] -> (7Z)-tetradecenoyl-CoA [cytosol] + AMP [cytosol] + PPi [cytosol] | several | - | ACSL4 | -
(reversible) (arm) | (7Z)-tetradecenoyl-CoA + AMP + PPi -> pmet_HMR_0204_REV | cytosol | - | ACSL4 or ACSBG1 or ACSL3 or ACSL1 | -
(reversible) (No1) | 0.00023148 prot_O60488 [extracellular] + pmet_HMR_0204_REV [cytosol] -> (7Z)-tetradecenoic acid [cytosol] + ATP [cytosol] + CoA [cytosol] | several | - | ACSL4 | -
(reversible) (No2) | 0.00023148 prot_Q96GR2 [extracellular] + pmet_HMR_0204_REV [cytosol] -> (7Z)-tetradecenoic acid [cytosol] + ATP [cytosol] + CoA [cytosol] | several | - | ACSBG1 | -
(reversible) (No3) | 0.00023148 prot_O95573 [extracellular] + pmet_HMR_0204_REV [cytosol] -> (7Z)-tetradecenoic acid [cytosol] + ATP [cytosol] + CoA [cytosol] | several | - | ACSL3 | -
(reversible) (No4) | 0.00023148 prot_P33121 [extracellular] + pmet_HMR_0204_REV [cytosol] -> (7Z)-tetradecenoic acid [cytosol] + ATP [cytosol] + CoA [cytosol] | several | - | ACSL1 | -
(No2) | 0.0095785 prot_Q96GR2 [extracellular] + pmet_HMR_0204 [cytosol] -> (7Z)-tetradecenoyl-CoA [cytosol] + AMP [cytosol] + PPi [cytosol] | several | - | ACSBG1 | -
(No3) | 0.0095785 prot_O95573 [extracellular] + pmet_HMR_0204 [cytosol] -> (7Z)-tetradecenoyl-CoA [cytosol] + AMP [cytosol] + PPi [cytosol] | several | - | ACSL3 | -
(No4) | 0.0095785 prot_P33121 [extracellular] + pmet_HMR_0204 [cytosol] -> (7Z)-tetradecenoyl-CoA [cytosol] + AMP [cytosol] + PPi [cytosol] | several | - | ACSL1 | -
(arm) | 5-tetradecenoyl-CoA + AMP + PPi -> pmet_HMR_0209 | cytosol | - | ACSL4 or ACSBG1 or ACSL3 or ACSL1 | -
(No1) | 0.00023148 prot_O60488 [extracellular] + pmet_HMR_0209 [cytosol] -> ATP [cytosol] + CoA [cytosol] + physeteric acid [cytosol] | several | - | ACSL4 | -
(reversible) (arm) | ATP + CoA + physeteric acid -> pmet_HMR_0209_REV | cytosol | - | ACSL4 or ACSBG1 or ACSL3 or ACSL1 | -
(reversible) (No1) | 0.0095785 prot_O60488 [extracellular] + pmet_HMR_0209_REV [cytosol] -> 5-tetradecenoyl-CoA [cytosol] + AMP [cytosol] + PPi [cytosol] | several | - | ACSL4 | -
(reversible) (No2) | 0.0095785 prot_Q96GR2 [extracellular] + pmet_HMR_0209_REV [cytosol] -> 5-tetradecenoyl-CoA [cytosol] + AMP [cytosol] + PPi [cytosol] | several | - | ACSBG1 | -
(reversible) (No3) | 0.0095785 prot_O95573 [extracellular] + pmet_HMR_0209_REV [cytosol] -> 5-tetradecenoyl-CoA [cytosol] + AMP [cytosol] + PPi [cytosol] | several | - | ACSL3 | -
(reversible) (No4) | 0.0095785 prot_P33121 [extracellular] + pmet_HMR_0209_REV [cytosol] -> 5-tetradecenoyl-CoA [cytosol] + AMP [cytosol] + PPi [cytosol] | several | - | ACSL1 | -
(No2) | 0.00023148 prot_Q96GR2 [extracellular] + pmet_HMR_0209 [cytosol] -> ATP [cytosol] + CoA [cytosol] + physeteric acid [cytosol] | several | - | ACSBG1 | -
(No3) | 0.00023148 prot_O95573 [extracellular] + pmet_HMR_0209 [cytosol] -> ATP [cytosol] + CoA [cytosol] + physeteric acid [cytosol] | several | - | ACSL3 | -
(No4) | 0.00023148 prot_P33121 [extracellular] + pmet_HMR_0209 [cytosol] -> ATP [cytosol] + CoA [cytosol] + physeteric acid [cytosol] | several | - | ACSL1 | -
(arm) | AMP + pentadecanoyl-CoA + PPi -> pmet_HMR_0213 | cytosol | - | ACSL4 or ACSBG1 or ACSL3 or ACSL1 | -
(No1) | 0.00023148 prot_O60488 [extracellular] + pmet_HMR_0213 [cytosol] -> ATP [cytosol] + CoA [cytosol] + pentadecylic acid [cytosol] | several | - | ACSL4 | -
(reversible) (arm) | ATP + CoA + pentadecylic acid -> pmet_HMR_0213_REV | cytosol | - | ACSL4 or ACSBG1 or ACSL3 or ACSL1 | -
(reversible) (No1) | 0.0095785 prot_O60488 [extracellular] + pmet_HMR_0213_REV [cytosol] -> AMP [cytosol] + pentadecanoyl-CoA [cytosol] + PPi [cytosol] | several | - | ACSL4 | -
(reversible) (No2) | 0.0095785 prot_Q96GR2 [extracellular] + pmet_HMR_0213_REV [cytosol] -> AMP [cytosol] + pentadecanoyl-CoA [cytosol] + PPi [cytosol] | several | - | ACSBG1 | -
(reversible) (No3) | 0.0095785 prot_O95573 [extracellular] + pmet_HMR_0213_REV [cytosol] -> AMP [cytosol] + pentadecanoyl-CoA [cytosol] + PPi [cytosol] | several | - | ACSL3 | -
(reversible) (No4) | 0.0095785 prot_P33121 [extracellular] + pmet_HMR_0213_REV [cytosol] -> AMP [cytosol] + pentadecanoyl-CoA [cytosol] + PPi [cytosol] | several | - | ACSL1 | -
(No2) | 0.00023148 prot_Q96GR2 [extracellular] + pmet_HMR_0213 [cytosol] -> ATP [cytosol] + CoA [cytosol] + pentadecylic acid [cytosol] | several | - | ACSBG1 | -
(No3) | 0.00023148 prot_O95573 [extracellular] + pmet_HMR_0213 [cytosol] -> ATP [cytosol] + CoA [cytosol] + pentadecylic acid [cytosol] | several | - | ACSL3 | -
(No4) | 0.00023148 prot_P33121 [extracellular] + pmet_HMR_0213 [cytosol] -> ATP [cytosol] + CoA [cytosol] + pentadecylic acid [cytosol] | several | - | ACSL1 | -
(arm) | AMP + palmitoyl-CoA + PPi -> pmet_HMR_0217 | cytosol | - | ACSL4 or ACSBG1 or ACSL3 or ACSL1 | -
(No1) | 0.00023148 prot_O60488 [extracellular] + pmet_HMR_0217 [cytosol] -> ATP [cytosol] + CoA [cytosol] + palmitate [cytosol] | several | - | ACSL4 | -
(reversible) (arm) | ATP + CoA + palmitate -> pmet_HMR_0217_REV | cytosol | - | ACSL4 or ACSBG1 or ACSL3 or ACSL1 | -
(reversible) (No1) | 0.0095785 prot_O60488 [extracellular] + pmet_HMR_0217_REV [cytosol] -> AMP [cytosol] + palmitoyl-CoA [cytosol] + PPi [cytosol] | several | - | ACSL4 | -
(reversible) (No2) | 0.0095785 prot_Q96GR2 [extracellular] + pmet_HMR_0217_REV [cytosol] -> AMP [cytosol] + palmitoyl-CoA [cytosol] + PPi [cytosol] | several | - | ACSBG1 | -
(reversible) (No3) | 0.0095785 prot_O95573 [extracellular] + pmet_HMR_0217_REV [cytosol] -> AMP [cytosol] + palmitoyl-CoA [cytosol] + PPi [cytosol] | several | - | ACSL3 | -
(reversible) (No4) | 0.0095785 prot_P33121 [extracellular] + pmet_HMR_0217_REV [cytosol] -> AMP [cytosol] + palmitoyl-CoA [cytosol] + PPi [cytosol] | several | - | ACSL1 | -
(No2) | 0.00023148 prot_Q96GR2 [extracellular] + pmet_HMR_0217 [cytosol] -> ATP [cytosol] + CoA [cytosol] + palmitate [cytosol] | several | - | ACSBG1 | -
(No3) | 0.00023148 prot_O95573 [extracellular] + pmet_HMR_0217 [cytosol] -> ATP [cytosol] + CoA [cytosol] + palmitate [cytosol] | several | - | ACSL3 | -
(No4) | 0.00023148 prot_P33121 [extracellular] + pmet_HMR_0217 [cytosol] -> ATP [cytosol] + CoA [cytosol] + palmitate [cytosol] | several | - | ACSL1 | -
(arm) | AMP + palmitoleoyl-CoA + PPi -> pmet_HMR_0226 | cytosol | - | ACSL4 or ACSBG1 or ACSL3 or ACSL1 | -
(No1) | 0.00023148 prot_O60488 [extracellular] + pmet_HMR_0226 [cytosol] -> ATP [cytosol] + CoA [cytosol] + palmitolate [cytosol] | several | - | ACSL4 | -
(reversible) (arm) | ATP + CoA + palmitolate -> pmet_HMR_0226_REV | cytosol | - | ACSL4 or ACSBG1 or ACSL3 or ACSL1 | -
(reversible) (No1) | 0.0095785 prot_O60488 [extracellular] + pmet_HMR_0226_REV [cytosol] -> AMP [cytosol] + palmitoleoyl-CoA [cytosol] + PPi [cytosol] | several | - | ACSL4 | -
(reversible) (No2) | 0.0095785 prot_Q96GR2 [extracellular] + pmet_HMR_0226_REV [cytosol] -> AMP [cytosol] + palmitoleoyl-CoA [cytosol] + PPi [cytosol] | several | - | ACSBG1 | -
(reversible) (No3) | 0.0095785 prot_O95573 [extracellular] + pmet_HMR_0226_REV [cytosol] -> AMP [cytosol] + palmitoleoyl-CoA [cytosol] + PPi [cytosol] | several | - | ACSL3 | -
(reversible) (No4) | 0.0095785 prot_P33121 [extracellular] + pmet_HMR_0226_REV [cytosol] -> AMP [cytosol] + palmitoleoyl-CoA [cytosol] + PPi [cytosol] | several | - | ACSL1 | -
(No2) | 0.00023148 prot_Q96GR2 [extracellular] + pmet_HMR_0226 [cytosol] -> ATP [cytosol] + CoA [cytosol] + palmitolate [cytosol] | several | - | ACSBG1 | -
(No3) | 0.00023148 prot_O95573 [extracellular] + pmet_HMR_0226 [cytosol] -> ATP [cytosol] + CoA [cytosol] + palmitolate [cytosol] | several | - | ACSL3 | -
(No4) | 0.00023148 prot_P33121 [extracellular] + pmet_HMR_0226 [cytosol] -> ATP [cytosol] + CoA [cytosol] + palmitolate [cytosol] | several | - | ACSL1 | -
(arm) | 7-hexadecenoyl-CoA + AMP + PPi -> pmet_HMR_0233 | cytosol | - | ACSL4 or ACSBG1 or ACSL3 or ACSL1 | -
(No1) | 0.00023148 prot_O60488 [extracellular] + pmet_HMR_0233 [cytosol] -> 7-palmitoleic acid [cytosol] + ATP [cytosol] + CoA [cytosol] | several | - | ACSL4 | -
(reversible) (arm) | 7-palmitoleic acid + ATP + CoA -> pmet_HMR_0233_REV | cytosol | - | ACSL4 or ACSBG1 or ACSL3 or ACSL1 | -
(reversible) (No1) | 0.0095785 prot_O60488 [extracellular] + pmet_HMR_0233_REV [cytosol] -> 7-hexadecenoyl-CoA [cytosol] + AMP [cytosol] + PPi [cytosol] | several | - | ACSL4 | -
(reversible) (No2) | 0.0095785 prot_Q96GR2 [extracellular] + pmet_HMR_0233_REV [cytosol] -> 7-hexadecenoyl-CoA [cytosol] + AMP [cytosol] + PPi [cytosol] | several | - | ACSBG1 | -
(reversible) (No3) | 0.0095785 prot_O95573 [extracellular] + pmet_HMR_0233_REV [cytosol] -> 7-hexadecenoyl-CoA [cytosol] + AMP [cytosol] + PPi [cytosol] | several | - | ACSL3 | -
(reversible) (No4) | 0.0095785 prot_P33121 [extracellular] + pmet_HMR_0233_REV [cytosol] -> 7-hexadecenoyl-CoA [cytosol] + AMP [cytosol] + PPi [cytosol] | several | - | ACSL1 | -
(No2) | 0.00023148 prot_Q96GR2 [extracellular] + pmet_HMR_0233 [cytosol] -> 7-palmitoleic acid [cytosol] + ATP [cytosol] + CoA [cytosol] | several | - | ACSBG1 | -
(No3) | 0.00023148 prot_O95573 [extracellular] + pmet_HMR_0233 [cytosol] -> 7-palmitoleic acid [cytosol] + ATP [cytosol] + CoA [cytosol] | several | - | ACSL3 | -
(No4) | 0.00023148 prot_P33121 [extracellular] + pmet_HMR_0233 [cytosol] -> 7-palmitoleic acid [cytosol] + ATP [cytosol] + CoA [cytosol] | several | - | ACSL1 | -
(arm) | AMP + heptadecanoyl-CoA + PPi -> pmet_HMR_0237 | cytosol | - | ACSL4 or ACSBG1 or ACSL3 or ACSL1 | -
(No1) | 0.00023148 prot_O60488 [extracellular] + pmet_HMR_0237 [cytosol] -> ATP [cytosol] + CoA [cytosol] + margaric acid [cytosol] | several | - | ACSL4 | -
(reversible) (arm) | ATP + CoA + margaric acid -> pmet_HMR_0237_REV | cytosol | - | ACSL4 or ACSBG1 or ACSL3 or ACSL1 | -
(reversible) (No1) | 0.0095785 prot_O60488 [extracellular] + pmet_HMR_0237_REV [cytosol] -> AMP [cytosol] + heptadecanoyl-CoA [cytosol] + PPi [cytosol] | several | - | ACSL4 | -
(reversible) (No2) | 0.0095785 prot_Q96GR2 [extracellular] + pmet_HMR_0237_REV [cytosol] -> AMP [cytosol] + heptadecanoyl-CoA [cytosol] + PPi [cytosol] | several | - | ACSBG1 | -
(reversible) (No3) | 0.0095785 prot_O95573 [extracellular] + pmet_HMR_0237_REV [cytosol] -> AMP [cytosol] + heptadecanoyl-CoA [cytosol] + PPi [cytosol] | several | - | ACSL3 | -
(reversible) (No4) | 0.0095785 prot_P33121 [extracellular] + pmet_HMR_0237_REV [cytosol] -> AMP [cytosol] + heptadecanoyl-CoA [cytosol] + PPi [cytosol] | several | - | ACSL1 | -
(No2) | 0.00023148 prot_Q96GR2 [extracellular] + pmet_HMR_0237 [cytosol] -> ATP [cytosol] + CoA [cytosol] + margaric acid [cytosol] | several | - | ACSBG1 | -
(No3) | 0.00023148 prot_O95573 [extracellular] + pmet_HMR_0237 [cytosol] -> ATP [cytosol] + CoA [cytosol] + margaric acid [cytosol] | several | - | ACSL3 | -
(No4) | 0.00023148 prot_P33121 [extracellular] + pmet_HMR_0237 [cytosol] -> ATP [cytosol] + CoA [cytosol] + margaric acid [cytosol] | several | - | ACSL1 | -
(arm) | (10Z)-heptadecenoic acid + ATP + CoA -> pmet_HMR_0241 | cytosol | - | ACSL4 or ACSBG1 or ACSL3 or ACSL1 | -
(No1) | 0.0095785 prot_O60488 [extracellular] + pmet_HMR_0241 [cytosol] -> (10Z)-heptadecenoyl-CoA [cytosol] + AMP [cytosol] + PPi [cytosol] | several | - | ACSL4 | -
(reversible) (arm) | (10Z)-heptadecenoyl-CoA + AMP + PPi -> pmet_HMR_0241_REV | cytosol | - | ACSL4 or ACSBG1 or ACSL3 or ACSL1 | -
(reversible) (No1) | 0.00023148 prot_O60488 [extracellular] + pmet_HMR_0241_REV [cytosol] -> (10Z)-heptadecenoic acid [cytosol] + ATP [cytosol] + CoA [cytosol] | several | - | ACSL4 | -
(reversible) (No2) | 0.00023148 prot_Q96GR2 [extracellular] + pmet_HMR_0241_REV [cytosol] -> (10Z)-heptadecenoic acid [cytosol] + ATP [cytosol] + CoA [cytosol] | several | - | ACSBG1 | -
(reversible) (No3) | 0.00023148 prot_O95573 [extracellular] + pmet_HMR_0241_REV [cytosol] -> (10Z)-heptadecenoic acid [cytosol] + ATP [cytosol] + CoA [cytosol] | several | - | ACSL3 | -
(reversible) (No4) | 0.00023148 prot_P33121 [extracellular] + pmet_HMR_0241_REV [cytosol] -> (10Z)-heptadecenoic acid [cytosol] + ATP [cytosol] + CoA [cytosol] | several | - | ACSL1 | -
(No2) | 0.0095785 prot_Q96GR2 [extracellular] + pmet_HMR_0241 [cytosol] -> (10Z)-heptadecenoyl-CoA [cytosol] + AMP [cytosol] + PPi [cytosol] | several | - | ACSBG1 | -
(No3) | 0.0095785 prot_O95573 [extracellular] + pmet_HMR_0241 [cytosol] -> (10Z)-heptadecenoyl-CoA [cytosol] + AMP [cytosol] + PPi [cytosol] | several | - | ACSL3 | -
(No4) | 0.0095785 prot_P33121 [extracellular] + pmet_HMR_0241 [cytosol] -> (10Z)-heptadecenoyl-CoA [cytosol] + AMP [cytosol] + PPi [cytosol] | several | - | ACSL1 | -
(arm) | 9-heptadecenoyl-CoA + AMP + PPi -> pmet_HMR_0245 | cytosol | - | ACSL4 or ACSBG1 or ACSL3 or ACSL1 | -
(No1) | 0.00023148 prot_O60488 [extracellular] + pmet_HMR_0245 [cytosol] -> 9-heptadecylenic acid [cytosol] + ATP [cytosol] + CoA [cytosol] | several | - | ACSL4 | -
(reversible) (arm) | 9-heptadecylenic acid + ATP + CoA -> pmet_HMR_0245_REV | cytosol | - | ACSL4 or ACSBG1 or ACSL3 or ACSL1 | -
(reversible) (No1) | 0.0095785 prot_O60488 [extracellular] + pmet_HMR_0245_REV [cytosol] -> 9-heptadecenoyl-CoA [cytosol] + AMP [cytosol] + PPi [cytosol] | several | - | ACSL4 | -
(reversible) (No2) | 0.0095785 prot_Q96GR2 [extracellular] + pmet_HMR_0245_REV [cytosol] -> 9-heptadecenoyl-CoA [cytosol] + AMP [cytosol] + PPi [cytosol] | several | - | ACSBG1 | -
(reversible) (No3) | 0.0095785 prot_O95573 [extracellular] + pmet_HMR_0245_REV [cytosol] -> 9-heptadecenoyl-CoA [cytosol] + AMP [cytosol] + PPi [cytosol] | several | - | ACSL3 | -
(reversible) (No4) | 0.0095785 prot_P33121 [extracellular] + pmet_HMR_0245_REV [cytosol] -> 9-heptadecenoyl-CoA [cytosol] + AMP [cytosol] + PPi [cytosol] | several | - | ACSL1 | -
(No2) | 0.00023148 prot_Q96GR2 [extracellular] + pmet_HMR_0245 [cytosol] -> 9-heptadecylenic acid [cytosol] + ATP [cytosol] + CoA [cytosol] | several | - | ACSBG1 | -
(No3) | 0.00023148 prot_O95573 [extracellular] + pmet_HMR_0245 [cytosol] -> 9-heptadecylenic acid [cytosol] + ATP [cytosol] + CoA [cytosol] | several | - | ACSL3 | -
(No4) | 0.00023148 prot_P33121 [extracellular] + pmet_HMR_0245 [cytosol] -> 9-heptadecylenic acid [cytosol] + ATP [cytosol] + CoA [cytosol] | several | - | ACSL1 | -
(arm) | AMP + PPi + stearoyl-CoA -> pmet_HMR_0249 | cytosol | - | ACSL4 or ACSBG1 or ACOT2 or ACSL3 or ACSL1 | -
(No1) | 0.00023148 prot_O60488 [extracellular] + pmet_HMR_0249 [cytosol] -> ATP [cytosol] + CoA [cytosol] + stearate [cytosol] | several | - | ACSL4 | -
(reversible) (arm) | ATP + CoA + stearate -> pmet_HMR_0249_REV | cytosol | - | ACSL4 or ACSBG1 or ACOT2 or ACSL3 or ACSL1 | -
(reversible) (No1) | 0.0095785 prot_O60488 [extracellular] + pmet_HMR_0249_REV [cytosol] -> AMP [cytosol] + PPi [cytosol] + stearoyl-CoA [cytosol] | several | - | ACSL4 | -
(reversible) (No2) | 0.0095785 prot_Q96GR2 [extracellular] + pmet_HMR_0249_REV [cytosol] -> AMP [cytosol] + PPi [cytosol] + stearoyl-CoA [cytosol] | several | - | ACSBG1 | -
(reversible) (No3) | 8.4175e-07 prot_P49753 [extracellular] + pmet_HMR_0249_REV [cytosol] -> AMP [cytosol] + PPi [cytosol] + stearoyl-CoA [cytosol] | several | - | ACOT2 | -
(reversible) (No4) | 0.0095785 prot_O95573 [extracellular] + pmet_HMR_0249_REV [cytosol] -> AMP [cytosol] + PPi [cytosol] + stearoyl-CoA [cytosol] | several | - | ACSL3 | -
(reversible) (No5) | 0.0095785 prot_P33121 [extracellular] + pmet_HMR_0249_REV [cytosol] -> AMP [cytosol] + PPi [cytosol] + stearoyl-CoA [cytosol] | several | - | ACSL1 | -
(No2) | 0.00023148 prot_Q96GR2 [extracellular] + pmet_HMR_0249 [cytosol] -> ATP [cytosol] + CoA [cytosol] + stearate [cytosol] | several | - | ACSBG1 | -
(No3) | pmet_HMR_0249 [cytosol] + 0.01462 prot_P49753 [extracellular] -> ATP [cytosol] + CoA [cytosol] + stearate [cytosol] | several | - | ACOT2 | -
(No4) | 0.00023148 prot_O95573 [extracellular] + pmet_HMR_0249 [cytosol] -> ATP [cytosol] + CoA [cytosol] + stearate [cytosol] | several | - | ACSL3 | -
(No5) | 0.00023148 prot_P33121 [extracellular] + pmet_HMR_0249 [cytosol] -> ATP [cytosol] + CoA [cytosol] + stearate [cytosol] | several | - | ACSL1 | -
(arm) | (13Z)-octadecenoic acid + ATP + CoA -> pmet_HMR_0255 | cytosol | - | ACSL4 or ACSBG1 or ACSL3 or ACSL1 | -
(No1) | 0.0095785 prot_O60488 [extracellular] + pmet_HMR_0255 [cytosol] -> (13Z)-octadecenoyl-CoA [cytosol] + AMP [cytosol] + PPi [cytosol] | several | - | ACSL4 | -
(arm) | (13Z)-octadecenoyl-CoA + AMP + PPi -> pmet_HMR_0271 | cytosol | - | ACSL4 or ACSBG1 or ACSL3 or ACSL1 | -
(No1) | 0.00023148 prot_O60488 [extracellular] + pmet_HMR_0271 [cytosol] -> (7Z)-octadecenoic acid [cytosol] + ATP [cytosol] + CoA [cytosol] | several | - | ACSL4 | -
(reversible) (arm) | (7Z)-octadecenoic acid + ATP + CoA -> pmet_HMR_0271_REV | cytosol | - | ACSL4 or ACSBG1 or ACSL3 or ACSL1 | -
(reversible) (No1) | 0.0095785 prot_O60488 [extracellular] + pmet_HMR_0271_REV [cytosol] -> (13Z)-octadecenoyl-CoA [cytosol] + AMP [cytosol] + PPi [cytosol] | several | - | ACSL4 | -
(reversible) (arm) | (13Z)-octadecenoyl-CoA + AMP + PPi -> pmet_HMR_0255_REV | cytosol | - | ACSL4 or ACSBG1 or ACSL3 or ACSL1 | -
(reversible) (No1) | 0.00023148 prot_O60488 [extracellular] + pmet_HMR_0255_REV [cytosol] -> (13Z)-octadecenoic acid [cytosol] + ATP [cytosol] + CoA [cytosol] | several | - | ACSL4 | -
(reversible) (No2) | 0.00023148 prot_Q96GR2 [extracellular] + pmet_HMR_0255_REV [cytosol] -> (13Z)-octadecenoic acid [cytosol] + ATP [cytosol] + CoA [cytosol] | several | - | ACSBG1 | -
(reversible) (No3) | 0.00023148 prot_O95573 [extracellular] + pmet_HMR_0255_REV [cytosol] -> (13Z)-octadecenoic acid [cytosol] + ATP [cytosol] + CoA [cytosol] | several | - | ACSL3 | -
(reversible) (No4) | 0.00023148 prot_P33121 [extracellular] + pmet_HMR_0255_REV [cytosol] -> (13Z)-octadecenoic acid [cytosol] + ATP [cytosol] + CoA [cytosol] | several | - | ACSL1 | -
(reversible) (No2) | 0.0095785 prot_Q96GR2 [extracellular] + pmet_HMR_0271_REV [cytosol] -> (13Z)-octadecenoyl-CoA [cytosol] + AMP [cytosol] + PPi [cytosol] | several | - | ACSBG1 | -
(reversible) (No3) | 0.0095785 prot_O95573 [extracellular] + pmet_HMR_0271_REV [cytosol] -> (13Z)-octadecenoyl-CoA [cytosol] + AMP [cytosol] + PPi [cytosol] | several | - | ACSL3 | -
(reversible) (No4) | 0.0095785 prot_P33121 [extracellular] + pmet_HMR_0271_REV [cytosol] -> (13Z)-octadecenoyl-CoA [cytosol] + AMP [cytosol] + PPi [cytosol] | several | - | ACSL1 | -
(No2) | 0.00023148 prot_Q96GR2 [extracellular] + pmet_HMR_0271 [cytosol] -> (7Z)-octadecenoic acid [cytosol] + ATP [cytosol] + CoA [cytosol] | several | - | ACSBG1 | -
(No3) | 0.00023148 prot_O95573 [extracellular] + pmet_HMR_0271 [cytosol] -> (7Z)-octadecenoic acid [cytosol] + ATP [cytosol] + CoA [cytosol] | several | - | ACSL3 | -
(No4) | 0.00023148 prot_P33121 [extracellular] + pmet_HMR_0271 [cytosol] -> (7Z)-octadecenoic acid [cytosol] + ATP [cytosol] + CoA [cytosol] | several | - | ACSL1 | -
(No2) | 0.0095785 prot_Q96GR2 [extracellular] + pmet_HMR_0255 [cytosol] -> (13Z)-octadecenoyl-CoA [cytosol] + AMP [cytosol] + PPi [cytosol] | several | - | ACSBG1 | -
(No3) | 0.0095785 prot_O95573 [extracellular] + pmet_HMR_0255 [cytosol] -> (13Z)-octadecenoyl-CoA [cytosol] + AMP [cytosol] + PPi [cytosol] | several | - | ACSL3 | -
(No4) | 0.0095785 prot_P33121 [extracellular] + pmet_HMR_0255 [cytosol] -> (13Z)-octadecenoyl-CoA [cytosol] + AMP [cytosol] + PPi [cytosol] | several | - | ACSL1 | -
(arm) | AMP + cis-vaccenoyl-CoA + PPi -> pmet_HMR_0259 | cytosol | - | ACSL4 or ACSBG1 or ACSL3 or ACSL1 | -
(No1) | 0.00023148 prot_O60488 [extracellular] + pmet_HMR_0259 [cytosol] -> ATP [cytosol] + cis-vaccenic acid [cytosol] + CoA [cytosol] | several | - | ACSL4 | -
(reversible) (arm) | ATP + cis-vaccenic acid + CoA -> pmet_HMR_0259_REV | cytosol | - | ACSL4 or ACSBG1 or ACSL3 or ACSL1 | -
(reversible) (No1) | 0.0095785 prot_O60488 [extracellular] + pmet_HMR_0259_REV [cytosol] -> AMP [cytosol] + cis-vaccenoyl-CoA [cytosol] + PPi [cytosol] | several | - | ACSL4 | -
(reversible) (No2) | 0.0095785 prot_Q96GR2 [extracellular] + pmet_HMR_0259_REV [cytosol] -> AMP [cytosol] + cis-vaccenoyl-CoA [cytosol] + PPi [cytosol] | several | - | ACSBG1 | -
(reversible) (No3) | 0.0095785 prot_O95573 [extracellular] + pmet_HMR_0259_REV [cytosol] -> AMP [cytosol] + cis-vaccenoyl-CoA [cytosol] + PPi [cytosol] | several | - | ACSL3 | -
(reversible) (No4) | 0.0095785 prot_P33121 [extracellular] + pmet_HMR_0259_REV [cytosol] -> AMP [cytosol] + cis-vaccenoyl-CoA [cytosol] + PPi [cytosol] | several | - | ACSL1 | -
(No2) | 0.00023148 prot_Q96GR2 [extracellular] + pmet_HMR_0259 [cytosol] -> ATP [cytosol] + cis-vaccenic acid [cytosol] + CoA [cytosol] | several | - | ACSBG1 | -
(No3) | 0.00023148 prot_O95573 [extracellular] + pmet_HMR_0259 [cytosol] -> ATP [cytosol] + cis-vaccenic acid [cytosol] + CoA [cytosol] | several | - | ACSL3 | -
(No4) | 0.00023148 prot_P33121 [extracellular] + pmet_HMR_0259 [cytosol] -> ATP [cytosol] + cis-vaccenic acid [cytosol] + CoA [cytosol] | several | - | ACSL1 | -
(arm) | (9E)-octadecenoyl-CoA + AMP + PPi -> pmet_HMR_0267 | cytosol | - | ACSL4 or ACSBG1 or ACSL3 or ACSL1 | -
(No1) | 0.00023148 prot_O60488 [extracellular] + pmet_HMR_0267 [cytosol] -> ATP [cytosol] + CoA [cytosol] + elaidate [cytosol] | several | - | ACSL4 | -
(reversible) (arm) | ATP + CoA + elaidate -> pmet_HMR_0267_REV | cytosol | - | ACSL4 or ACSBG1 or ACSL3 or ACSL1 | -
(reversible) (No1) | 0.0095785 prot_O60488 [extracellular] + pmet_HMR_0267_REV [cytosol] -> (9E)-octadecenoyl-CoA [cytosol] + AMP [cytosol] + PPi [cytosol] | several | - | ACSL4 | -
(reversible) (No2) | 0.0095785 prot_Q96GR2 [extracellular] + pmet_HMR_0267_REV [cytosol] -> (9E)-octadecenoyl-CoA [cytosol] + AMP [cytosol] + PPi [cytosol] | several | - | ACSBG1 | -
(reversible) (No3) | 0.0095785 prot_O95573 [extracellular] + pmet_HMR_0267_REV [cytosol] -> (9E)-octadecenoyl-CoA [cytosol] + AMP [cytosol] + PPi [cytosol] | several | - | ACSL3 | -
(reversible) (No4) | 0.0095785 prot_P33121 [extracellular] + pmet_HMR_0267_REV [cytosol] -> (9E)-octadecenoyl-CoA [cytosol] + AMP [cytosol] + PPi [cytosol] | several | - | ACSL1 | -
(No2) | 0.00023148 prot_Q96GR2 [extracellular] + pmet_HMR_0267 [cytosol] -> ATP [cytosol] + CoA [cytosol] + elaidate [cytosol] | several | - | ACSBG1 | -
(No3) | 0.00023148 prot_O95573 [extracellular] + pmet_HMR_0267 [cytosol] -> ATP [cytosol] + CoA [cytosol] + elaidate [cytosol] | several | - | ACSL3 | -
(No4) | 0.00023148 prot_P33121 [extracellular] + pmet_HMR_0267 [cytosol] -> ATP [cytosol] + CoA [cytosol] + elaidate [cytosol] | several | - | ACSL1 | -
(arm) | (6Z,9Z)-octadecadienoic acid + ATP + CoA -> pmet_HMR_0275 | cytosol | - | ACSL4 or ACSBG1 or ACSL3 or ACSL1 | -
(No1) | 0.0095785 prot_O60488 [extracellular] + pmet_HMR_0275 [cytosol] -> (6Z,9Z)-octadecadienoyl-CoA [cytosol] + AMP [cytosol] + PPi [cytosol] | several | - | ACSL4 | -
(reversible) (arm) | (6Z,9Z)-octadecadienoyl-CoA + AMP + PPi -> pmet_HMR_0275_REV | cytosol | - | ACSL4 or ACSBG1 or ACSL3 or ACSL1 | -
(reversible) (No1) | 0.00023148 prot_O60488 [extracellular] + pmet_HMR_0275_REV [cytosol] -> (6Z,9Z)-octadecadienoic acid [cytosol] + ATP [cytosol] + CoA [cytosol] | several | - | ACSL4 | -
(reversible) (No2) | 0.00023148 prot_Q96GR2 [extracellular] + pmet_HMR_0275_REV [cytosol] -> (6Z,9Z)-octadecadienoic acid [cytosol] + ATP [cytosol] + CoA [cytosol] | several | - | ACSBG1 | -
(reversible) (No3) | 0.00023148 prot_O95573 [extracellular] + pmet_HMR_0275_REV [cytosol] -> (6Z,9Z)-octadecadienoic acid [cytosol] + ATP [cytosol] + CoA [cytosol] | several | - | ACSL3 | -
(reversible) (No4) | 0.00023148 prot_P33121 [extracellular] + pmet_HMR_0275_REV [cytosol] -> (6Z,9Z)-octadecadienoic acid [cytosol] + ATP [cytosol] + CoA [cytosol] | several | - | ACSL1 | -
(No2) | 0.0095785 prot_Q96GR2 [extracellular] + pmet_HMR_0275 [cytosol] -> (6Z,9Z)-octadecadienoyl-CoA [cytosol] + AMP [cytosol] + PPi [cytosol] | several | - | ACSBG1 | -
(No3) | 0.0095785 prot_O95573 [extracellular] + pmet_HMR_0275 [cytosol] -> (6Z,9Z)-octadecadienoyl-CoA [cytosol] + AMP [cytosol] + PPi [cytosol] | several | - | ACSL3 | -
(No4) | 0.0095785 prot_P33121 [extracellular] + pmet_HMR_0275 [cytosol] -> (6Z,9Z)-octadecadienoyl-CoA [cytosol] + AMP [cytosol] + PPi [cytosol] | several | - | ACSL1 | -
(arm) | AMP + nonadecanoyl-CoA + PPi -> pmet_HMR_0279 | cytosol | - | ACSL4 or ACSBG1 or ACSL3 or ACSL1 | -
(No1) | 0.00023148 prot_O60488 [extracellular] + pmet_HMR_0279 [cytosol] -> ATP [cytosol] + CoA [cytosol] + nonadecylic acid [cytosol] | several | - | ACSL4 | -
(reversible) (arm) | ATP + CoA + nonadecylic acid -> pmet_HMR_0279_REV | cytosol | - | ACSL4 or ACSBG1 or ACSL3 or ACSL1 | -
(reversible) (No1) | 0.0095785 prot_O60488 [extracellular] + pmet_HMR_0279_REV [cytosol] -> AMP [cytosol] + nonadecanoyl-CoA [cytosol] + PPi [cytosol] | several | - | ACSL4 | -